One subsystem of Model Exported from COBRA Toolbox (emilpaulitz/PCM), a genome-scale metabolic model of Arabidopsis thaliana: 39 reactions and 13 genes.

- 2 Geranylgeranyl_diphosphate <=> Diphosphate, Pyrophosphate + Prephytoene diphosphate in the chloroplast. geranylgeranyl-diphosphate:geranylgeranyl-diphosphate geranylgeranyltransferase (prephytoene-diphosphate-forming); 2.5.2.32 (EC 2.5.1.32, 2.5.1.148), encoded by PSY.
- Prephytoene diphosphate <=> Diphosphate, Pyrophosphate + 15-cis-Phytoene in the chloroplast. prephytoene diphosphate:geranylgeranyl-diphosphate geranylgeranyltransferase; 2.5.2.32 (EC 2.5.1.32), encoded by PSY.
- 15-cis-Phytoene + 2 Plastoquinone-9 => 2 Plastoquinol-9 + 9,15,9'-tricis-zeta-Carotene in the chloroplast. 15-cis-phytoene:plastoquinone oxidoreductase (EC 1.3.5.5), encoded by PDS3.
- 9,15,9'-tricis-zeta-Carotene <=> 9,9'-dicis-zeta-Carotene in the chloroplast. 9,15,9'-tricis-zeta-carotene cis-trans-isomerase (EC 5.2.1.12), encoded by Z-ISO.
- Quinone + 9,9'-dicis-zeta-Carotene <=> Hydroquinone + 7,9,9'-tricis-Neurosporene in the chloroplast. 9,9'-dicis-zeta-carotene:quinone oxidoreductase (EC 1.3.5.6), encoded by ZDS.
- Quinone + 7,9,9'-tricis-Neurosporene <=> Hydroquinone + 7,9,7',9'-tetracis-Lycopene in the chloroplast. 7,9,9'-tricis-neurosporene:quinone oxidoreductase (EC 1.3.5.6), encoded by ZDS.
- 15-cis-Phytoene + Plastoquinone-9 => Plastoquinol-9 + 15,9'-dicis-Phytofluene in the chloroplast. 15-cis-phytoene:plastoquinone oxidoreductase (EC 1.3.5.5), encoded by PDS3.
- Plastoquinone-9 + 15,9'-dicis-Phytofluene => Plastoquinol-9 + 9,15,9'-tricis-zeta-Carotene in the chloroplast. 15,9'-dicis-phytofluene:plastoquinone oxidoreductase (EC 1.3.5.5), encoded by PDS3.
- Prephytoene diphosphate => Diphosphate, Pyrophosphate + all-trans-Phytoene in the chloroplast. prephytoene diphosphate:geranylgeranyl-diphosphate geranylgeranyltransferase; 2.5.2.32 (EC 2.5.1.32), encoded by PSY.
- NAD+ + all-trans-Phytoene => NADH + H+, proton + all-trans-Phytofluene in the chloroplast. 15-cis-phytoene:plastoquinone oxidoreductase (EC 1.3.5.5), encoded by PDS3.
- NADH + O2, oxygen + H+, proton + all-trans-zeta-Carotene => 2 H2O, water + NAD+ + all-trans-Neurosporene in the chloroplast. zeta-Carotene, hydrogen-donor:oxygen oxidoreductase (EC 1.3.5.6, 1.3.99.30), encoded by ZDS.
- O2, oxygen + 2 H+, proton + 2 Reduced ferredoxin + alpha-Carotene <=> H2O, water + 2 Oxidized ferredoxin + Zeinoxanthin in the chloroplast. alpha-carotene,reduced ferredoxin [iron-sulfur] cluster:oxygen 3-oxidoreductase (EC 1.14.15.24), encoded by BETA-OHASE 1 or BETA-OHASE 2.
- O2, oxygen + H+, proton + [Reduced NADPH---hemoprotein reductase] + Zeinoxanthin <=> H2O, water + [Oxidized NADPH---hemoprotein reductase] + Lutein in the chloroplast. zeinoxanthin,[reduced NADPH---hemoprotein reductase]:oxygen oxidoreductase (3-hydroxylating) (EC 1.14.14.158), encoded by LUT1.
- O2, oxygen + 2 H+, proton + 2 Reduced ferredoxin + Echinenone <=> H2O, water + 2 Oxidized ferredoxin + 3'-Hydroxyechinenone in the chloroplast. echinenone,reduced ferredoxin [iron-sulfur] cluster:oxygen 3-oxidoreductase (EC 1.14.15.24), encoded by BETA-OHASE 1 or BETA-OHASE 2.
- O2, oxygen + 2 H+, proton + 2 Reduced ferredoxin + Echinenone <=> H2O, water + 2 Oxidized ferredoxin + 3-Hydroxyechinenone in the chloroplast. echinenone,reduced ferredoxin [iron-sulfur] cluster:oxygen 3-oxidoreductase (EC 1.14.15.24), encoded by BETA-OHASE 1 or BETA-OHASE 2.
- O2, oxygen + 2 H+, proton + 2 Reduced ferredoxin + 3'-Hydroxyechinenone <=> H2O, water + 2 Oxidized ferredoxin + Adonixanthin in the chloroplast. 3'-hydroxyechinenone,reduced ferredoxin [iron-sulfur] cluster:oxygen 3-oxidoreductase (EC 1.14.15.24), encoded by BETA-OHASE 1 or BETA-OHASE 2.
- O2, oxygen + 2 H+, proton + 2 Reduced ferredoxin + 3-Hydroxyechinenone <=> H2O, water + 2 Oxidized ferredoxin + Adonixanthin in the chloroplast. 3-hydroxyechinenone,reduced ferredoxin [iron-sulfur] cluster:oxygen 3-oxidoreductase (EC 1.14.15.24), encoded by BETA-OHASE 1 or BETA-OHASE 2.
- O2, oxygen + H+, proton + [Reduced NADPH---hemoprotein reductase] + alpha-Carotene <=> H2O, water + [Oxidized NADPH---hemoprotein reductase] + alpha-Cryptoxanthin in the chloroplast. alpha-carotene,[reduced NADPH---hemoprotein reductase]:oxygen oxidoreductase (3-hydroxylating) (EC 1.14.14.158), encoded by LUT1.
- O2, oxygen + 2 H+, proton + 2 Reduced ferredoxin + alpha-Cryptoxanthin <=> H2O, water + 2 Oxidized ferredoxin + Lutein in the chloroplast. alpha-cryptoxanthin,reduced ferredoxin [iron-sulfur] cluster:oxygen 3-oxidoreductase (EC 1.14.15.24), encoded by BETA-OHASE 1 or BETA-OHASE 2.
- O2, oxygen + 2 alpha-Zeacarotene <=> 2 H2O, water + 2 delta-Carotene in the chloroplast. rxn04770, no gene assigned. GPR unknown but connects the carotenoid metabolism
- delta-Carotene => alpha-Carotene in the chloroplast. carotenoid beta-end group lyase (decyclizing); 5.5.1.19, encoded by LYC.
- delta-Carotene <=> epsilon-Carotene in the chloroplast. carotenoid psi-end group lyase (decyclizing); 5.5.1.18, encoded by LUT2.
- NADPH + [Oxidized NADPH---hemoprotein reductase] <=> NADP+ + [Reduced NADPH---hemoprotein reductase] in the chloroplast. cytochrome P-450 reductase (EC 1.6.2.4), encoded by ATR1 or ATR2. Probably in the ER; noother way to reduce this compound was found
- NADH + O2, oxygen + H+, proton + all-trans-Neurosporene => 2 H2O, water + NAD+ + Lycopene in the chloroplast. Neurosporene, hydrogen-donor:oxygen oxidoreductase (EC 1.3.5.6, 1.3.99.30), encoded by ZDS.
- Lycopene => gamma-carotene in the chloroplast. carotenoid beta-end group lyase (decyclizing) (EC 5.5.1.19), encoded by LYC.
- gamma-carotene => beta-Carotene in the chloroplast. carotenoid beta-end group lyase (decyclizing) (EC 5.5.1.19), encoded by LYC.
- O2, oxygen + 2 H+, proton + 2 Reduced ferredoxin + beta-Carotene => H2O, water + 2 Oxidized ferredoxin + beta-Cryptoxanthin in the chloroplast. beta-carotene,reduced ferredoxin [iron-sulfur] cluster:oxygen 3-oxidoreductase (EC 1.14.15.24), encoded by BETA-OHASE 1 or BETA-OHASE 2.
- O2, oxygen + 2 H+, proton + 2 Reduced ferredoxin + beta-Cryptoxanthin => H2O, water + 2 Oxidized ferredoxin + Zeaxanthin in the chloroplast. beta-cryptoxanthin,reduced ferredoxin [iron-sulfur] cluster:oxygen 3-oxidoreductase (EC 1.14.15.24), encoded by BETA-OHASE 1 or BETA-OHASE 2.
- O2, oxygen + 2 H+, proton + 2 Reduced ferredoxin + Zeaxanthin => H2O, water + 2 Oxidized ferredoxin + Antheraxanthin in the chloroplast. zeaxanthin,NADH:oxygen oxidoreductase (EC 1.14.15.21), encoded by ABA1.
- O2, oxygen + 2 H+, proton + 2 Reduced ferredoxin + Antheraxanthin => H2O, water + 2 Oxidized ferredoxin + Violaxanthin in the chloroplast. zeaxanthin,NADH:oxygen oxidoreductase (EC 1.14.15.21), encoded by ABA1.
- Ascorbate + Violaxanthin => H2O, water + Dehydroascorbate + Antheraxanthin in the chloroplast. violaxanthin:ascorbate oxidoreductase (EC 1.23.5.1), encoded by NPQ1.
- Ascorbate + Antheraxanthin => H2O, water + Dehydroascorbate + Zeaxanthin in the chloroplast. antheraxanthin:ascorbate oxidoreductase (EC 1.23.5.1), encoded by NPQ1.
- 2 O2, oxygen + 4 H+, proton + 4 Reduced ferredoxin + Zeaxanthin => 2 H2O, water + 4 Oxidized ferredoxin + Violaxanthin in the chloroplast. zeaxanthin,NADH:oxygen oxidoreductase (EC 1.14.15.21), encoded by ABA1.
- 2 O2, oxygen + 4 H+, proton + 4 Reduced ferredoxin + beta-Carotene => 2 H2O, water + 4 Oxidized ferredoxin + Zeaxanthin in the chloroplast. beta-carotene,reduced ferredoxin [iron-sulfur] cluster:oxygen 3-oxidoreductase (EC 1.14.15.24), encoded by BETA-OHASE 1 or BETA-OHASE 2.
- Lycopene => delta-Carotene in the chloroplast. carotenoid psi-end group lyase (decyclizing); 5.5.1.18, encoded by LUT2.
- all-trans-Neurosporene <=> alpha-Zeacarotene in the chloroplast. carotenoid psi-end group lyase (decyclizing); 5.5.1.18, encoded by LUT2.
- all-trans-Neurosporene <=> beta-Zeacarotene in the chloroplast. carotenoid beta-end group lyase (decyclizing); 5.5.1.19, encoded by LYC.
- beta-Zeacarotene <=> 7,8-Dihydro-beta-carotene in the chloroplast. carotenoid beta-end group lyase (decyclizing); 5.5.1.19, encoded by LYC.
- NAD+ + all-trans-Phytofluene => NADH + H+, proton + all-trans-zeta-Carotene in the chloroplast. 15-cis-phytoene:acceptor oxidoreductase (EC 1.3.5.5, 1.3.99.30), encoded by PDS3.

Genes: LYC, PDS3, ZDS, ABA1, NPQ1, BETA-OHASE 1, BETA-OHASE 2, LUT1, ATR1, ATR2, LUT2, PSY, Z-ISO

Subsystem: Carotenoid metabolism